One subsystem of 85962.8 (emmamglass/Bacterial_Pathogens_GENRE_Database), a genome-scale metabolic model of Helicobacter pylori 26695: 12 reactions and 11 genes.
The model file names no subsystems; reactions are grouped by the subsystem or pathway that their identifiers have in BiGG, VMH, KEGG or MetaCyc, so a group may be only a fragment of its pathway.
Gene identifiers with a prefix, such as hpy:HP1443, appear to be sequence matches in KEGG and can belong to other species.

- 4--cytidine5-diphospho-2-C-methyl-D-erythritol + ATP <-> 2-phospho-4--cytidine5-diphospho-2-C-methyl-D-erythritol + ADP + H+ in the cytosol. Cdp-Me Kinase (EC 2.7.1.148), encoded by hpy:HP1443.
- 2-C-methyl-D-erythritol2-4-cyclodiphosphate + CMP -> 2-phospho-4--cytidine5-diphospho-2-C-methyl-D-erythritol in the cytosol. 2-C-methyl-D-erythritol 2,4-cyclodiphosphate synthase (EC 4.6.1.12), encoded by hpy:HP1020.
- NADP + 2-C-methyl-D-erythritol4-phosphate <-> NADPH + H+ + 1-deoxy-D-xylulose5-phosphate in the cytosol. 1-Deoxy-D-xylulose-5-phosphate isomeroreductase (EC 1.1.1.267), encoded by hpy:HP0216.
- S-Farnesyl protein + H2O <-> Peptide + Protein C-terminal S-farnesyl-L-cysteine in the cytosol. CAAX protease (EC 3.4.22.-, 3.4.24.84), encoded by cgeo:CGEO_1271 or hpy:HP0382.
- 2 H+ + 2-C-methyl-D-erythritol2-4-cyclodiphosphate + 2 Reducedferredoxin <-> H2O + 1-Hydroxy-2-methyl-2-butenyl 4-diphosphate + 2 Oxidizedferredoxin in the cytosol. (E)-4-hydroxy-3-methylbut-2-en-1-yl-diphosphate:oxidized ferredoxin (EC 1.17.7.1), encoded by hpy:HP0625.
- NADH + 1-Hydroxy-2-methyl-2-butenyl 4-diphosphate + H+ -> NAD + DMAPP + H2O in the cytosol. (E)-4-hydroxy-3-methylbut-2-en-1-yl diphosphate reductase (EC 1.17.1.2), encoded by hpy:HP0400 or sth:STH1670.
- Isopentenyldiphosphate + DMAPP -> PPi + H+ + Geranyldiphosphate in the cytosol. (2E,6E)-farnesyl diphosphate synthetase (EC 2.5.1.1), encoded by hpy:HP0929.
- Geranyldiphosphate + Isopentenyldiphosphate -> PPi + H+ + Farnesyldiphosphate in the cytosol. (2E,6E)-farnesyl diphosphate synthase (EC 2.5.1.10), encoded by hpy:HP0929.
- 5 Isopentenyldiphosphate + Farnesyldiphosphate -> 5 PPi + 5 H+ + Farnesylfarnesylgeraniol in the cytosol. (2E,6E)-Farnesyl-Diphosphate:Isopentenyl-Diphosphate Farnesyltranstransferase (Adding 5 Isopentenyl Units) (EC 2.5.1.90), encoded by hpy:HP0240.
- NADPH + H+ + 1-Hydroxy-2-methyl-2-butenyl 4-diphosphate -> NADP + H2O + Isopentenyldiphosphate in the cytosol. (E)-4-hydroxy-3-methylbut-2-en-1-yl diphosphate reductase (EC 1.17.1.2), encoded by hpy:HP0400 or sth:STH1670.
- trans,trans,cis-Geranylgeranyl diphosphate + 7 Isopentenyldiphosphate -> 7 PPi + 7 H+ + Bactoprenyl diphosphate in the cytosol. Di-Trans,Poly-Cis-Decaprenyl-Diphosphate:Isopentenyl-Diphosphate (EC 2.5.1.31), encoded by hpy:HP1221.
- Mevalonic acid + 2 NAD + CoA <-> 2 NADH + 2 H+ + HMG-CoA in the cytosol. (R)-Mevalonate:NAD+ oxidoreductase (CoA-acetylating) (EC 1.1.1.88), no gene assigned.

Genes: hpy:HP0240, hpy:HP0400, sth:STH1670, hpy:HP1443, hpy:HP1020, hpy:HP1221, hpy:HP0216, cgeo:CGEO_1271, hpy:HP0382, hpy:HP0929, hpy:HP0625

Subsystem: Terpenoid backbone biosynthesis